Thiamine metabolism in an organism or community that the file does not name
Subsystem of 1496.3068.PATRIC.KEGGprot.bhi (csbl/cdifficile_diet_interactions), a genome-scale metabolic model of an organism or community that the file does not name. It holds 9 reactions and 16 genes.
The model file names no subsystems; reactions are grouped by the subsystem or pathway that their identifiers have in BiGG, VMH, KEGG or MetaCyc, so a group may be only a fragment of its pathway.
Gene identifiers with a prefix, such as cdf:CD630_15990, appear to be sequence matches in KEGG and can belong to other species.

reaction | equation | compartment | EC | gene rule | PMID
rxn28046_c: Hydroxymethylpyrimidine Kinase (Phosphorylating) | Toxopyrimidine + ATP ⇌ ADP + H+ + 4-Amino-5-phosphomethyl-2-methylpyrimidine | cytosol | 2.7.1.49 | cdf:CD630_15990 | -
rxn28109_c: Hydroxymethylpyrimidine Phosphokinase | 4-Amino-5-phosphomethyl-2-methylpyrimidine + ATP ⇌ 4-Amino-2-methyl-5-diphosphomethylpyrimidine + ADP | cytosol | 2.7.4.7 | cdf:CD630_15990 | -
rxn29006_c: Tmp-Ppase | H+ + 4-Methyl-5--2-phosphoethyl-thiazole + 4-Amino-2-methyl-5-diphosphomethylpyrimidine ⇌ PPi + Thiamine phosphate | cytosol | 2.5.1.3 | cdf:CD630_17060 or pbj:VN24_01925 or cdf:CD630_16010 | -
rxn33098_c: Rxnqt-4191.D | Thiamine phosphate + H2O → Thiamin + Phosphate + H+ | cytosol | 3.1.3.-, 3.1.3.100, 3.1.3.2 | psuu:Psuf_007680 or pdc:CDIF630_03668 or ddh:Desde_2778 or llm:llmg_1854 or cdf:CD630_25760 | -
rxn32226_c: Thiamine Pyrophosphokinase | ATP + Thiamin ⇌ AMP + TPP + H+ | cytosol | 2.7.6.2 | jpo:G7058_02120 or cdf:CD630_25740 | -
rxn31790_c: Thiamin Diphosphate Phosphohydrolase | TPP + H2O ⇌ Phosphate + H+ + Thiamine phosphate | cytosol | 3.6.1.15 | psuu:Psuf_007680 or pdc:CDIF630_03668 or ddh:Desde_2778 or cdf:CD630_25760 | -
rxn27845_c: 1-Deoxy-D-Xylulose-5-Phosphate Synthase | Pyruvate + H+ + Glyceraldehyde3-phosphate → 1-deoxy-D-xylulose5-phosphate + CO2 | cytosol | 2.2.1.7 | cdc:CD196_1067 | -
rxn31983_c: Hydroxyethylthiazole Kinase | 4-Methyl-5--2-hydroxyethyl-thiazole + ATP ⇌ 4-Methyl-5--2-phosphoethyl-thiazole + ADP + H+ | cytosol | 2.7.1.50 | beo:BEH_07000 or bmet:BMMGA3_07545 or cdf:CD630_16000 | -
rxn16823_c: 2-(2-carboxy-4-methylthiazol-5-yl)ethyl phosphate isomerase | (2R,5Z)-4-methyl-5-[2-(phosphonatooxy)ethylidene]-2,5-dihydro-1,3-thiazole-2-carboxylate → 2-(2-Carboxy-4-methylthiazol-5-yl)ethyl phosphate | cytosol | 5.3.99.10 | bthi:BTK_04255 | -

Genes: cdf:CD630_15990, psuu:Psuf_007680, pdc:CDIF630_03668, ddh:Desde_2778, llm:llmg_1854, cdf:CD630_25760, cdc:CD196_1067, beo:BEH_07000, bmet:BMMGA3_07545, cdf:CD630_16000, cdf:CD630_17060, pbj:VN24_01925, cdf:CD630_16010, bthi:BTK_04255, jpo:G7058_02120, cdf:CD630_25740